Path2Models BMID000000140424: Styrene degradation
Organism: Synechococcus sp. (strain JA-2-3B'a(2-13))
2 reactions and 1 gene.
The model assigns no subsystems; reactions are grouped by the KEGG pathway of their KEGG reaction, so a group may be only a fragment of its pathway. Arrows are two-way because the pipeline did not curate directions.

1. 2-phenylacetamide amidohydrolase, EC 3.5.1.4
   H(+) + H2O + 2-phenylacetamide <-> H(+) + NH4(+) + phenylacetate  (intracellular)
   Genes: CYB_2659

2. R05551, EC 3.5.1.4, 3.5.1.49
   H2O + acrylamide <-> acrylate + NH4(+)  (intracellular)
   Genes: CYB_2659